L-isoleucine biosynthesis II in an organism or community that the file does not name
Subsystem of filtered-Reactions.tbl (DriesClose/Validation-PaRMMoSaHN), a genome-scale metabolic model of an organism or community that the file does not name. It holds 15 reactions and 9 genes.

- 2-Oxoglutarate + L-Leucine <=> L-Glutamate + 4MOP in the cytosol. L-Leucine:2-oxoglutarate aminotransferase (EC 2.6.1.42), encoded by NOEMGP_12645.
- 2-Oxoglutarate + L-Valine <=> L-Glutamate + 3-Methyl-2-oxobutanoate in the cytosol. L-Valine:2-oxoglutarate aminotransferase (EC 2.6.1.42), encoded by NOEMGP_12645.
- 2-Oxoglutarate + L-Isoleucine <=> L-Glutamate + 3MOP in the cytosol. L-Isoleucine:2-oxoglutarate aminotransferase (EC 2.6.1.42), encoded by NOEMGP_12645.
- 2,3-Dihydroxy-isovalerate => H2O + 3-Methyl-2-oxobutanoate in the cytosol. 2,3-Dihydroxy-3-methylbutanoate hydro-lyase (EC 4.2.1.9), encoded by NOEMGP_08400 or NOEMGP_12845.
- (2R)-2,3-dihydroxy-3-methylbutanoate => H2O + 3-Methyl-2-oxobutanoate in the cytosol. (R)-2,3-Dihydroxy-3-methylbutanoate hydro-lyase (EC 4.2.1.9), encoded by NOEMGP_08400 or NOEMGP_12845.
- 2 Pyruvate + H+ => CO2 + ALCTT in the cytosol. pyruvate:pyruvate acetaldehydetransferase (decarboxylating) (EC 2.2.1.6, 4.1.3.18), encoded by NOEMGP_08395 or NOEMGP_08555 or NOEMGP_13020 or NOEMGP_13055 or NOEMGP_20030.
- ALCTT + TPP <=> Pyruvate + 2-Hydroxyethyl-ThPP in the cytosol. 2-Acetolactate pyruvate-lyase (carboxylating) (EC 2.2.1.6, 4.1.3.18), encoded by NOEMGP_08395 or NOEMGP_08555 or NOEMGP_13020 or NOEMGP_13055 or NOEMGP_20030.
- Pyruvate + H+ + TPP => CO2 + 2-Hydroxyethyl-ThPP in the cytosol. pyruvate:thiamin diphosphate acetaldehydetransferase (decarboxylating) (EC 2.2.1.6, 4.1.3.18), encoded by NOEMGP_08395 or NOEMGP_08555 or NOEMGP_13020 or NOEMGP_13055 or NOEMGP_20030.
- 2-Hydroxyethyl-ThPP + 2-Oxobutyrate <=> TPP + 2-Aceto-2-hydroxybutanoate in the cytosol. (S)-2-Aceto-2-hydroxybutanoate pyruvate-lyase (carboxylating) (EC 2.2.1.6, 4.1.3.18), encoded by NOEMGP_08395 or NOEMGP_08555 or NOEMGP_13020 or NOEMGP_13055 or NOEMGP_20030.
- TPP + (2S)-2-hydroxy-2-methyl-3-oxobutanoate <=> Pyruvate + 2-Hydroxyethyl-ThPP in the cytosol. (S)-2-Acetolactate pyruvate-lyase (carboxylating) (EC 2.2.1.6, 4.1.3.18), encoded by NOEMGP_08395 or NOEMGP_08555 or NOEMGP_13020 or NOEMGP_13055 or NOEMGP_20030.
- Pyruvate + H+ + 2-Oxobutyrate => CO2 + 2-Aceto-2-hydroxybutanoate in the cytosol. pyruvate:2-oxobutanoate acetaldehydetransferase (decarboxylating) (EC 2.2.1.6, 4.1.3.18), encoded by NOEMGP_08395 or NOEMGP_08555 or NOEMGP_13020 or NOEMGP_13055 or NOEMGP_20030.
- H+ + NADPH + 2-Aceto-2-hydroxybutanoate <=> NADP + 2,3-Dihydroxy-3-methylvalerate in the cytosol. ketol-acid reductoisomerase (2-Acetolactate) (EC 1.1.1.86, 1.1.1.89), encoded by NOEMGP_05720.
- 2,3-Dihydroxy-3-methylvalerate => H2O + 3MOP in the cytosol. (R)-2,3-Dihydroxy-3-methylpentanoate hydro-lyase (EC 4.2.1.9), encoded by NOEMGP_08400 or NOEMGP_12845.
- 2,3-Dihydroxy-3-methylvalerate => H2O + (R)-2-Oxo-3-methylpentanoate in the cytosol. dihydroxy-acid dehydratase (2,3-dihydroxy-3-methylpentanoate) (EC 4.2.1.9), encoded by NOEMGP_08400 or NOEMGP_12845.
- 2 Pyruvate + H+ => CO2 + (2S)-2-hydroxy-2-methyl-3-oxobutanoate in the cytosol. pyruvate:pyruvate acetaldehydetransferase (decarboxylating) (EC 2.2.1.6, 4.1.3.18), encoded by NOEMGP_08395 or NOEMGP_08555 or NOEMGP_13020 or NOEMGP_13055 or NOEMGP_20030.